Terpenoid backbone biosynthesis in Fervidobacterium pennivorans DSM 9078
Subsystem of KBase model GCF_000235405.2, a genome-scale metabolic model of Fervidobacterium pennivorans DSM 9078. It holds 12 reactions and 9 genes.
The model file names no subsystems; reactions are grouped by the subsystem or pathway that their identifiers have in BiGG, VMH, KEGG or MetaCyc, so a group may be only a fragment of its pathway.

reaction | equation | compartment | EC | gene rule | PMID
dimethyallyl diphosphate:NADP+ oxidoreductase | NADPH + H+ + 1-Hydroxy-2-methyl-2-butenyl 4-diphosphate -> H2O + NADP + DMAPP | cytosol | 1.17.1.2 | FERPE_RS09255 | -
Dimethylallyl-diphosphate:isopentenyl-diphosphate | Isopentenyldiphosphate + DMAPP -> PPi + H+ + Geranyldiphosphate | cytosol | 2.5.1.1 | FERPE_RS01035 | -
Geranyl-diphosphate:isopentenyl-diphosphate geranyltrans-transferase | Isopentenyldiphosphate + Geranyldiphosphate -> PPi + H+ + Farnesyldiphosphate | cytosol | 2.5.1.10 | FERPE_RS01035 | -
trans,trans-Farnesyl-diphosphate:isopentenyl-diphosphate farnesyltranstransferase | Isopentenyldiphosphate + Farnesyldiphosphate -> PPi + H+ + Geranylgeranyl diphosphate | cytosol | 2.5.1.29 | FERPE_RS01035 or FERPE_RS00210 | -
Undecaprenyl diphosphate synthase | 8 Isopentenyldiphosphate + Farnesyldiphosphate <-> 8 PPi + 8 H+ + Bactoprenyl diphosphate | cytosol | 2.5.1.31 | FERPE_RS00350 | -
1-Deoxy-D-xylulose-5-phosphate isomeroreductase | NADP + 2-C-methyl-D-erythritol4-phosphate <-> NADPH + H+ + 1-deoxy-D-xylulose5-phosphate | cytosol | 1.1.1.267 | FERPE_RS03410 and FERPE_RS06380 | -
1-hydroxy-2-methyl-2-(E)-butenyl 4-diphosphate reductase (dmpp) | NADH + H+ + 1-Hydroxy-2-methyl-2-butenyl 4-diphosphate -> H2O + NAD + DMAPP | cytosol | 1.17.1.2 | FERPE_RS09255 | -
isopentenyl-diphosphate:NAD+ oxidoreductase | NADH + H+ + 1-Hydroxy-2-methyl-2-butenyl 4-diphosphate -> H2O + NAD + Isopentenyldiphosphate | cytosol | 1.17.1.2 | FERPE_RS09255 | -
CTP: 2-C-Methyl-D-erythritol 4-phosphate cytidylyltransferase | CTP + 2-C-methyl-D-erythritol4-phosphate <-> PPi + 4--cytidine5-diphospho-2-C-methyl-D-erythritol | cytosol | 2.7.7.60 | FERPE_RS02970 | -
ATP:4-(Cytidine 5'-diphospho)-2-C-methyl-D-erythritol 2-phosphotransferase | ATP + 4--cytidine5-diphospho-2-C-methyl-D-erythritol <-> ADP + H+ + 2-phospho-4--cytidine5-diphospho-2-C-methyl-D-erythritol | cytosol | 2.7.1.148 | FERPE_RS09695 | -
2-Phospho-4-(cytidine 5'-diphospho)-2-C-methyl-D-erythritol CMP-lyase (cyclizing) | 2-phospho-4--cytidine5-diphospho-2-C-methyl-D-erythritol <-> CMP + 2-C-methyl-D-erythritol2-4-cyclodiphosphate | cytosol | 4.6.1.12 | FERPE_RS00340 | -
isopentenyl-diphosphate:NAD(P)+ oxidoreductase | NADPH + H+ + 1-Hydroxy-2-methyl-2-butenyl 4-diphosphate -> H2O + NADP + Isopentenyldiphosphate | cytosol | 1.17.1.2 | FERPE_RS09255 | -